One subsystem of target_model_Cluster24_t1pks (kaist-sbml/gem), a genome-scale metabolic model of an organism or community that the file does not name: 4 reactions and 11 genes.

1. RX:glutathione R-transferase
   R-S-glutathione + halide ⇌ Reduced glutathione + RX  (cytoplasm)
   Genes: XNR_RS07385 or XNR_RS26330 or XNR_RS23985 or XNR_RS27410 or XNR_RS21335 or XNR_RS24540 or XNR_RS27710

2. L-glutamate:L-cysteine gamma-ligase (ADP-forming)
   H+ + Phosphate + L-gamma-glutamyl-L-cysteinate(1-) + ADP ⇌ L-Glutamate + L-Cysteine + ATP  (cytoplasm)
   Genes: XNR_RS28130

3. tryparedoxin:hydroperoxide oxidoreductase
   CH3OO- + Tryparedoxin ⇌ H2O + a primary alcohol + Tryparedoxin disulfide  (cytoplasm)
   Genes: XNR_RS20400 or XNR_RS27910 or XNR_RS19310

4. trypanothione:hydroperoxide oxidoreductase
   H2O + trypanothione disulfide(1+) + a primary alcohol ⇌ trypanothione(1+) + CH3OO-  (cytoplasm)
   Genes: XNR_RS20400 or XNR_RS27910 or XNR_RS19310

Genes: XNR_RS07385, XNR_RS26330, XNR_RS23985, XNR_RS27410, XNR_RS21335, XNR_RS24540, XNR_RS27710, XNR_RS20400, XNR_RS27910, XNR_RS19310, XNR_RS28130

Subsystem: Glutathione metabolism